Glycerophospholipid metabolism in an organism or community that the file does not name
Subsystem of Skeletal Muscle ['T3(81385)'] (ACabbia/tissueModels-distance), a genome-scale metabolic model of an organism or community that the file does not name. It holds 24 reactions and 50 genes.
The model file names no subsystems; reactions are grouped by the subsystem or pathway that their identifiers have in BiGG, VMH, KEGG or MetaCyc, so a group may be only a fragment of its pathway.

1. Diacylglycerol phosphate kinase (homo sapiens) (DAGK_hs)
   ATP(4-) + diglyceride <-> ADP(3-) + H+ + phosphatidate(2-)  (cytoplasm)
   Genes: HGNC:2849 or HGNC:2850 or HGNC:2851 or HGNC:2852 or HGNC:2853 or HGNC:2854 or HGNC:2855 or HGNC:2856 or HGNC:2857

2. phosphatidate cytidylyltransferase (CDS)
   CTP(4-) + H+ + phosphatidate(2-) -> CDP-diacylglycerol(2-) + diphosphate(3-)  (cytoplasm)
   Genes: HGNC:1800 or HGNC:1801

3. phosphatidylinositol synthase (Homo sapiens) (CDIPTr)
   CDP-diacylglycerol(2-) + myo-inositol <-> CMP(2-) + H+ + 1-phosphatidyl-1D-myo-inositol(1-)  (cytoplasm)
   Genes: HGNC:1769

4. phosphatidylinositol 4-kinase (PIK4)
   ATP(4-) + 1-phosphatidyl-1D-myo-inositol(1-) -> ADP(3-) + H+ + 1-phosphatidyl-1D-myo-inositol 4-phosphate(3-)  (cytoplasm)
   Genes: HGNC:30031 or HGNC:8983 or HGNC:8984

5. phosphatidylinositol 4-phosphate 5-kinase (PI4P5K)
   ATP(4-) + 4 H+ + 1-phosphatidyl-1D-myo-inositol 4-phosphate(3-) -> ADP(3-) + 1-phosphatidyl-1D-myo-inositol 4,5-bisphosphate  (cytoplasm)
   Genes: HGNC:23785 or HGNC:23785 or HGNC:8994 or HGNC:8996 or HGNC:8995 or HGNC:23785

6. phosphatidyl-CMP: glycerophosphate phosphatidyltransferase (PGPPT)
   CDP-diacylglycerol(2-) + sn-glycerol 3-phosphate(2-) + 2 H+ -> CMP(2-) + phosphatidylglycerol phosphate  (cytoplasm)
   Genes: HGNC:30029

7. Phosphatidylglycerol phosphate phosphatase (homo sapiens) (PGPP_hs)
   H2O + phosphatidylglycerol phosphate -> 3 H+ + phosphatidylglycerol(1-) + phosphate  (cytoplasm)
   Genes: HGNC:26965

8. RE3301 (RE3301C)
   H2O + phosphatidyl-L-serine(1-) <-> H+ + phosphatidate(2-) + L-serine  (cytoplasm)
   Genes: HGNC:9068

9. Phosphatidylserine synthase homo sapiens (PSSA1_hs)
   phosphatidylcholine + L-serine <-> choline + phosphatidyl-L-serine(1-)  (cytoplasm)
   Genes: HGNC:9587

10. Choline kinase (CHOLK), EC 2.7.1.32
   ATP(4-) + choline -> ADP(3-) + choline phosphate(1-) + H+  (cytoplasm)
   Genes: HGNC:1937 or HGNC:1938

11. choline phosphate cytididyltransferase (CHLPCTD), EC 2.7.7.15
   choline phosphate(1-) + CTP(4-) + H+ -> CDP-choline + diphosphate(3-)  (cytoplasm)
   Genes: HGNC:8754 or HGNC:8755

12. choline phosphotransferase (CEPTC)
   CDP-choline + diglyceride -> CMP(2-) + H+ + phosphatidylcholine  (cytoplasm)
   Genes: HGNC:17852 or HGNC:24289

13. choline phosphatase (PCHOLP_hs)
   H2O + phosphatidylcholine -> choline + H+ + phosphatidate(2-)  (cytoplasm)
   Genes: HGNC:9067 or HGNC:9068

14. phospholipase A2 (PLA2_2)
   H2O + phosphatidylcholine -> fatty acid anion + H+ + 1-lysophosphatidylcholine  (cytoplasm)
   Genes: HGNC:17934 or HGNC:18554 or HGNC:24791 or HGNC:30040 or HGNC:9031 or HGNC:9035 or HGNC:9036 or HGNC:9038 or HGNC:9039

15. Phosphatidylserine synthase homo sapiens (PSSA2_hs)
   phosphatidylethanolamine + L-serine <-> ethanolaminium(1+) + phosphatidyl-L-serine(1-)  (cytoplasm)
   Genes: HGNC:15463

16. ethanolamine phosphate phosphatase (ETHP), EC 3.1.3.75
   O-phosphonatoethanaminium(1-) + H2O -> ethanolaminium(1+) + phosphate  (cytoplasm)
   Genes: HGNC:16815

17. glycerol-3-phosphate dehydrogenase (NAD) (G3PD1), EC 1.1.1.8, 1.1.1.94
   sn-glycerol 3-phosphate(2-) + NAD(1-) <-> glycerone phosphate(2-) + H+ + NADH(2-)  (cytoplasm)
   Genes: HGNC:4455

18. phospholipase A2 (PLA2_2e)
   H2O + phosphatidylcholine -> fatty acid anion + H+ + 1-lysophosphatidylcholine  (extracellular space)
   Genes: HGNC:13414 or HGNC:18554 or HGNC:30040 or HGNC:9029 or HGNC:9030 or HGNC:9031 or HGNC:9033 or HGNC:9038

19. Phosphatidylserine decarboxylase (PSDm_hs)
   H+ + phosphatidyl-L-serine(1-) -> CO2 + phosphatidylethanolamine  (mitochondrion)
   Genes: HGNC:8999

20. phosphatidylethanolamine N-methyltransferase (PETOHMm_hs)
   3 S-adenosyl-L-methionine + phosphatidylethanolamine -> 3 S-adenosyl-L-homocysteine + 3 H+ + phosphatidylcholine  (mitochondrion)
   Genes: HGNC:8830

21. choline phosphatase (PCHOLPm_hs)
   H2O + phosphatidylcholine -> choline + H+ + phosphatidate(2-)  (mitochondrion)
   Genes: HGNC:9067

22. phosphatidate cytidylyltransferase (CDSm)
   CTP(4-) + H+ + phosphatidate(2-) -> CDP-diacylglycerol(2-) + diphosphate(3-)  (mitochondrion)
   Genes: HGNC:1800 or HGNC:1801

23. Glycerol:NADP+ oxidoreductase Glycerolipid metabolism EC:1.1.1.2 EC:1.1.1.72 (r0245)
   glycerol + NADP(3-) <-> D-glyceraldehyde + H+ + NADPH(4-)  (cytoplasm)
   Genes: HGNC:380 or HGNC:381

24. S-Adenosyl-L-methionine:ethanolamine-phosphate N-methyltransferase Glycerophospholipid metabolism EC:2.1.1.103 (r0480)
   S-adenosyl-L-methionine + O-phosphonatoethanaminium(1-) <-> N-methylethanolaminium phosphate(1-) + S-adenosyl-L-homocysteine + H+  (cytoplasm)